One subsystem of Lactobacillus taiwanensis strain 103a (Tjmoutinho/Lactobacillus), a genome-scale metabolic model of Lactobacillus taiwanensis: 3 reactions and 3 genes.
The model file names no subsystems; reactions are grouped by the subsystem or pathway that their identifiers have in BiGG, VMH, KEGG or MetaCyc, so a group may be only a fragment of its pathway.

1. L-cysteinylglycine dipeptidase, EC 3.4.11.1, 3.4.11.2, 3.4.11.23
   H2O + Cys-Gly ⇌ Glycine + L-Cysteine  (cytosol)
   Genes: 508451_._26_._peg_._422 or 508451_._26_._peg_._540

2. glutathione gamma-glutamylaminopeptidase, EC 2.3.2.2, 3.4.19.13
   L-Glutamate + Cys-Gly → H2O + GSH  (cytosol)

3. Thiosulfate:thiol sulfurtransferase, EC 2.8.1.3
   2 GSH + H2S2O3 ⇌ H+ + Sulfite + Oxidized glutathione + H2S  (cytosol)
   Genes: 508451_._26_._peg_._1767

Subsystem: Glutathione metabolism